One subsystem of output_orthofinder_from_ec042 (PaulineGHG/aucomana), a genome-scale metabolic model of an organism or community that the file does not name: 9 reactions and 8 genes.

- H+ + 2-C-methyl-D-erythritol 4-phosphate + CTP -> 4-(cytidine 5'-diphospho)-2-C-methyl-D-erythritol + diphosphate in the cytosol. 2-C-methyl-D-erythritol 4-phosphate cytidylyltransferase, encoded by EcHS_A2885.
- 4-(cytidine 5'-diphospho)-2-C-methyl-D-erythritol + ATP -> H+ + 2-phospho-4-(cytidine 5'-diphospho)-2-C-methyl-D-erythritol + ADP in the cytosol. 4-diphosphocytidyl-2-C-methyl-D-erythritol kinase, encoded by EcHS_A1313.
- 2-phospho-4-(cytidine 5'-diphospho)-2-C-methyl-D-erythritol -> 2-C-methyl-D-erythritol-2,4-cyclodiphosphate + CMP in the cytosol. 2C-methyl-D-erythritol 2,4-cyclodiphosphate synthase, encoded by EcHS_A2884.
- 2-C-methyl-D-erythritol-2,4-cyclodiphosphate + 2 a reduced ferredoxin [iron-sulfur] cluster + H+ -> (E)-4-hydroxy-3-methylbut-2-en-1-yl diphosphate + 2 an oxidized ferredoxin [iron-sulfur] cluster + H2O in the cytosol. 4-hydroxy-3-methylbut-2-en-1-yl diphosphate synthase, encoded by EcHS_A2666.
- (E)-4-hydroxy-3-methylbut-2-en-1-yl diphosphate + 2 a reduced ferredoxin [iron-sulfur] cluster + 2 H+ -> isopentenyl diphosphate + 2 an oxidized ferredoxin [iron-sulfur] cluster + H2O in the cytosol. 4-hydroxy-3-methylbut-2-enyl diphosphate reductase, encoded by EcHS_A0031.
- isopentenyl diphosphate <-> prenyl diphosphate in the cytosol. isopentenyl-diphosphate delta-isomerase, encoded by EcHS_A3048.
- (E)-4-hydroxy-3-methylbut-2-en-1-yl diphosphate + 2 a reduced ferredoxin [iron-sulfur] cluster + 2 H+ -> prenyl diphosphate + 2 an oxidized ferredoxin [iron-sulfur] cluster + H2O in the cytosol. 4-hydroxy-3-methylbut-2-enyl diphosphate reductase, encoded by EcHS_A0031.
- 2-C-methyl-D-erythritol 4-phosphate + NADP+ <-> 1-deoxy-D-xylulose 5-phosphate + NADPH + H+ in the cytosol. 1-deoxy-D-xylulose 5-phosphate reductoisomerase, encoded by EcHS_A0175.
- H+ + pyruvate + D-glyceraldehyde 3-phosphate -> 1-deoxy-D-xylulose 5-phosphate + CO2 in the cytosol. 1-deoxyxylulose-5-phosphate synthase, encoded by EcHS_A0491.

Subsystem: methylerythritol phosphate pathway II